One subsystem of AGORA2 Shigella dysenteriae 225 75, a genome-scale metabolic model of Shigella dysenteriae 225 75, version 2.01: 7 reactions and 9 genes.

1. Adenosine phosphosulfate reductase (Menaquinol), EC 1.8.4.8
   Menaquinol 8 + Phosphoadenosine phosphosulfate -> 2 H+ + Menaquinone 8 + adenosine 3,5-bismonophosphate(4-) + Sulfite  (cytosol)
   Genes: 766143.3.3660_12.peg

2. sulfite reductase (NADPH2), EC 1.8.1.2
   5 H+ + 3 NADPH + Sulfite -> 3 H2O + Hydrogen sulfide + 3 NADP+  (cytosol)
   Genes: 766143.3.3658_15.peg or 766143.3.3659_14.peg

3. Thiosulfate Sulfurtransferase, EC 2.8.1.1
   hydrogen cyanide + thiosulfate(2-) <-> H+ + Sulfite + thiocyanate  (cytosol)
   Genes: BD80_RS04625

4. Sulfate adenyltransferase, EC 2.7.7.4
   ATP + GTP + H2O + sulfate -> 5-adenylyl sulfate(2-) + GDP + phosphate + Diphosphate  (cytosol)
   Genes: BD80_RS07120 and BD80_RS07115

5. Taurine dioxygenase, EC 1.14.11.17
   2-Oxoglutarate + O2 + Taurine -> Aminoacetaldehyde + CO2 + H+ + Sulfite + Succinate  (cytosol)
   Genes: BD80_RS19275

6. AMP,sulfite:thioredoxin-disulfide oxidoreductase(adenosine-5-phosphosulfate-forming), EC 1.8.4.10
   H2O + Phosphoadenosine phosphosulfate + Reduced thioredoxin -> AMP + 2 H+ + phosphate + Sulfite + Oxidized thioredoxin  (cytosol)
   Genes: unknown gene and BD80_RS06875

7. Thioredoxin reductase (EC 1.8.1.9)
   H+ + NADPH + Oxidized thioredoxin <-> NADP+ + Reduced thioredoxin  (cytosol)
   Genes: BD80_RS10555

Subsystem: Sulfur metabolism